Pathway: 2-Oxocarboxylic acid metabolism - Saccharopolyspora sp. ASAGF58
KEGG pathway sacg01210
Organism: Saccharopolyspora sp. ASAGF58 (Prokaryotes > Bacteria > Actinomycetota > Saccharopolyspora)
The steps and any description are KEGG's general ones. This genome's genes are matched to them by orthology.
Class: Pathway map

Valine/isoleucine biosynthesis, pyruvate => valine / 2-oxobutanoate => isoleucine (module M00019, complete in this genome):
1. Pyruvate => (S)-2-Acetolactate. (S)-2-Acetolactate + CO2 <=> 2 Pyruvate (R00226, EC 2.2.1.6). Catalysed by acetolactate synthase I/II/III large subunit: FDZ84_00125, FDZ84_05805, FDZ84_23990, FDZ84_27945, FDZ84_28945, FDZ84_35170; acetolactate synthase I/III small subunit: ilvN (FDZ84_05800).
2. (S)-2-Acetolactate <=> 3-Hydroxy-3-methyl-2-oxobutanoic acid (R05071, EC 1.1.1.86). Catalysed by ketol-acid reductoisomerase: ilvC (FDZ84_05795).
3. 3-Hydroxy-3-methyl-2-oxobutanoic acid => (R)-2,3-Dihydroxy-3-methylbutanoate. (R)-2,3-Dihydroxy-3-methylbutanoate + NADP+ <=> 3-Hydroxy-3-methyl-2-oxobutanoic acid + NADPH + H+ (R04440, EC 1.1.1.86). Catalysed by ketol-acid reductoisomerase: ilvC.
* Alternative to steps 2-3: (S)-2-Acetolactate => (R)-2,3-Dihydroxy-3-methylbutanoate. (R)-2,3-Dihydroxy-3-methylbutanoate + NADP+ <=> (S)-2-Acetolactate + NADPH + H+ (R04439, EC 1.1.1.86). Catalysed by ketol-acid reductoisomerase: ilvC.
4. (R)-2,3-Dihydroxy-3-methylbutanoate => 3-Methyl-2-oxobutanoic acid. (R)-2,3-Dihydroxy-3-methylbutanoate <=> 3-Methyl-2-oxobutanoic acid + H2O (R04441, EC 4.2.1.9). Catalysed by dihydroxy-acid dehydratase: ilvD (FDZ84_05815), ilvD (FDZ84_18005).
5. 3-Methyl-2-oxobutanoic acid <=> L-Valine. L-Valine + 2-Oxoglutarate <=> 3-Methyl-2-oxobutanoic acid + L-Glutamate (R01214, EC 2.6.1.42). Catalysed by branched-chain amino acid aminotransferase: FDZ84_02455, FDZ84_20745, FDZ84_30695.
6. New starting compound: 2-Oxobutanoate => (S)-2-Aceto-2-hydroxybutanoate. Pyruvate + 2-Oxobutanoate <=> (S)-2-Aceto-2-hydroxybutanoate + CO2 (R08648, EC 2.2.1.6). Catalysed by acetolactate synthase I/II/III large subunit: FDZ84_00125, FDZ84_05805, FDZ84_23990, FDZ84_27945, FDZ84_28945, FDZ84_35170; acetolactate synthase I/III small subunit: ilvN.
7. (S)-2-Aceto-2-hydroxybutanoate <=> (R)-3-Hydroxy-3-methyl-2-oxopentanoate (R05069, EC 1.1.1.86). Catalysed by ketol-acid reductoisomerase: ilvC.
8. (R)-3-Hydroxy-3-methyl-2-oxopentanoate => (R)-2,3-Dihydroxy-3-methylpentanoate. (R)-2,3-Dihydroxy-3-methylpentanoate + NADP+ <=> (R)-3-Hydroxy-3-methyl-2-oxopentanoate + NADPH + H+ (R05068, EC 1.1.1.86). Catalysed by ketol-acid reductoisomerase: ilvC.
9. (R)-2,3-Dihydroxy-3-methylpentanoate => (S)-3-Methyl-2-oxopentanoic acid. (R)-2,3-Dihydroxy-3-methylpentanoate <=> (S)-3-Methyl-2-oxopentanoic acid + H2O (R05070, EC 4.2.1.9). Catalysed by dihydroxy-acid dehydratase: ilvD.
10. (S)-3-Methyl-2-oxopentanoic acid <=> L-Isoleucine. L-Isoleucine + 2-Oxoglutarate <=> (S)-3-Methyl-2-oxopentanoic acid + L-Glutamate (R02199, EC 2.6.1.42). Catalysed by branched-chain amino acid aminotransferase: FDZ84_02455, FDZ84_20745, FDZ84_30695.

Citrate cycle, first carbon oxidation, oxaloacetate => 2-oxoglutarate (module M00010, complete in this genome):
1. Oxaloacetate + Acetyl-CoA => Citrate. Citrate + CoA <=> Acetyl-CoA + H2O + Oxaloacetate (R00351, EC 2.3.3.1). Catalysed by citrate synthase: FDZ84_14870, FDZ84_14915.
2. Citrate => Isocitrate. Citrate <=> cis-Aconitate + H2O (R01325, EC 4.2.1.3). Catalysed by aconitate hydratase A / 2-methylisocitrate dehydratase: acnA (FDZ84_31880). Then: Isocitrate <=> cis-Aconitate + H2O (R01900, EC 4.2.1.3). Catalysed by aconitate hydratase A / 2-methylisocitrate dehydratase: acnA. Alternatively: Citrate <=> Isocitrate (R01324, EC 4.2.1.3). Catalysed by aconitate hydratase A / 2-methylisocitrate dehydratase: acnA.
3. Isocitrate => 2-Oxoglutarate. Isocitrate + NADP+ <=> Oxalosuccinate + NADPH + H+ (R01899, EC 1.1.1.42). Catalysed by isocitrate dehydrogenase: FDZ84_08075. Then: Oxalosuccinate <=> 2-Oxoglutarate + CO2 (R00268, EC 1.1.1.42). Catalysed by isocitrate dehydrogenase: FDZ84_08075. Alternatively: Isocitrate + NADP+ <=> 2-Oxoglutarate + CO2 + NADPH + H+ (R00267, EC 1.1.1.42). Catalysed by isocitrate dehydrogenase: FDZ84_08075.

Ornithine biosynthesis, glutamate => ornithine (module M00028, complete in this genome):
1. L-Glutamate => N-Acetyl-L-glutamate. Acetyl-CoA + L-Glutamate <=> CoA + N-Acetyl-L-glutamate (R00259, EC 2.3.1.1). Catalysed by amino-acid N-acetyltransferase: FDZ84_04425; glutamate N-acetyltransferase / amino-acid N-acetyltransferase: argJ (FDZ84_01390).
2. N-Acetyl-L-glutamate => N-Acetyl-L-glutamate 5-phosphate. ATP + N-Acetyl-L-glutamate <=> ADP + N-Acetyl-L-glutamate 5-phosphate (R02649, EC 2.7.2.8). Catalysed by acetylglutamate kinase: argB (FDZ84_01385).
3. N-Acetyl-L-glutamate 5-phosphate => N-Acetyl-L-glutamate 5-semialdehyde. N-Acetyl-L-glutamate 5-semialdehyde + Orthophosphate + NADP+ <=> N-Acetyl-L-glutamate 5-phosphate + NADPH + H+ (R03443, EC 1.2.1.38). Catalysed by N-acetyl-gamma-glutamyl-phosphate reductase: FDZ84_01400.
4. N-Acetyl-L-glutamate 5-semialdehyde => N-Acetylornithine. N-Acetylornithine + 2-Oxoglutarate <=> N-Acetyl-L-glutamate 5-semialdehyde + L-Glutamate (R02283, EC 2.6.1.11). Catalysed by acetylornithine/N-succinyldiaminopimelate aminotransferase: FDZ84_01380.
5. N-Acetylornithine => L-Ornithine. N-Acetylornithine + L-Glutamate <=> L-Ornithine + N-Acetyl-L-glutamate (R02282, EC 2.3.1.35). Catalysed by glutamate N-acetyltransferase / amino-acid N-acetyltransferase: argJ.

Leucine biosynthesis, 2-oxoisovalerate => 2-oxoisocaproate (module M00432, complete in this genome):
1. 3-Methyl-2-oxobutanoic acid + Acetyl-CoA => alpha-Isopropylmalate. alpha-Isopropylmalate + CoA <=> Acetyl-CoA + 3-Methyl-2-oxobutanoic acid + H2O (R01213, EC 2.3.3.13). Catalysed by 2-isopropylmalate synthase: FDZ84_05775, leuA (FDZ84_13220).
2. alpha-Isopropylmalate => (2R,3S)-3-Isopropylmalate. alpha-Isopropylmalate <=> 2-Isopropylmaleate + H2O (R03968, EC 4.2.1.33). Catalysed by 3-isopropylmalate/(R)-2-methylmalate dehydratase large subunit: leuC (FDZ84_05730); 3-isopropylmalate/(R)-2-methylmalate dehydratase small subunit: leuD (FDZ84_05725). Then: (2R,3S)-3-Isopropylmalate <=> 2-Isopropylmaleate + H2O (R04001, EC 4.2.1.33). Catalysed by 3-isopropylmalate/(R)-2-methylmalate dehydratase large subunit: leuC; 3-isopropylmalate/(R)-2-methylmalate dehydratase small subunit: leuD.
3. (2R,3S)-3-Isopropylmalate => 4-Methyl-2-oxopentanoate. (2R,3S)-3-Isopropylmalate + NAD+ <=> (2S)-2-Isopropyl-3-oxosuccinate + NADH + H+ (R04426, EC 1.1.1.85). Catalysed by 3-isopropylmalate dehydrogenase: FDZ84_05780. Then: 4-Methyl-2-oxopentanoate + CO2 <=> (2S)-2-Isopropyl-3-oxosuccinate (R01652). Non-enzymatic.

Ectoine biosynthesis, aspartate => ectoine (module M00033, complete in this genome):
1. L-Aspartate => 4-Phospho-L-aspartate. ATP + L-Aspartate <=> ADP + 4-Phospho-L-aspartate (R00480, EC 2.7.2.4). Catalysed by aspartate kinase: FDZ84_06745, FDZ84_13315.
2. 4-Phospho-L-aspartate => L-Aspartate 4-semialdehyde. L-Aspartate 4-semialdehyde + Orthophosphate + NADP+ <=> 4-Phospho-L-aspartate + NADPH + H+ (R02291, EC 1.2.1.11). Catalysed by aspartate-semialdehyde dehydrogenase: FDZ84_13320.
3. L-Aspartate 4-semialdehyde => L-2,4-Diaminobutanoate. L-Glutamate + L-Aspartate 4-semialdehyde <=> 2-Oxoglutarate + L-2,4-Diaminobutanoate (R06977, EC 2.6.1.76). Catalysed by diaminobutyrate-2-oxoglutarate transaminase: ectB (FDZ84_14095).
4. L-2,4-Diaminobutanoate => N(gamma)-Acetyldiaminobutyrate. L-2,4-Diaminobutanoate + Acetyl-CoA <=> N(gamma)-Acetyldiaminobutyrate + CoA (R06978, EC 2.3.1.178). Catalysed by L-2,4-diaminobutyric acid acetyltransferase: ectA (FDZ84_14100).
5. N(gamma)-Acetyldiaminobutyrate => Ectoine. N(gamma)-Acetyldiaminobutyrate <=> H2O + Ectoine (R06979, EC 4.2.1.108). Catalysed by L-ectoine synthase: FDZ84_14090.

Isoleucine biosynthesis, pyruvate => 2-oxobutanoate (module M00535, partly present):
1. Pyruvate => (R)-2-Methylmalate. Reaction R07399. No gene is listed for this step.
2. (R)-2-Methylmalate => 2-Methylmaleate. (R)-2-Methylmalate <=> 2-Methylmaleate + H2O (R03896, EC 4.2.1.35). Catalysed by 3-isopropylmalate/(R)-2-methylmalate dehydratase large subunit: leuC; 3-isopropylmalate/(R)-2-methylmalate dehydratase small subunit: leuD.
3. 2-Methylmaleate => D-erythro-3-Methylmalate. 2-Methylmaleate + H2O <=> D-erythro-3-Methylmalate (R03898, EC 4.2.1.35). Catalysed by 3-isopropylmalate/(R)-2-methylmalate dehydratase large subunit: leuC; 3-isopropylmalate/(R)-2-methylmalate dehydratase small subunit: leuD.
4. D-erythro-3-Methylmalate => 2-Oxobutanoate. 2-Oxobutanoate + CO2 + NADH + H+ <=> D-erythro-3-Methylmalate + NAD+ (R00994, EC 1.1.1.85). Catalysed by 3-isopropylmalate dehydrogenase: FDZ84_05780.

Further reactions:
* Links 2-Oxoglutarate + L-Phenylalanine and L-Glutamate + Phenylpyruvate. L-Phenylalanine + 2-Oxoglutarate <=> Phenylpyruvate + L-Glutamate (R00694, EC 2.6.1.1). Catalysed by aspartate aminotransferase: FDZ84_09130.
* Links 2-Oxoglutarate + L-Tyrosine and L-Glutamate + 3-(4-Hydroxyphenyl)pyruvate. L-Tyrosine + 2-Oxoglutarate <=> 3-(4-Hydroxyphenyl)pyruvate + L-Glutamate (R00734, EC 2.6.1.1). Catalysed by aspartate aminotransferase: FDZ84_09130.
* 2-Oxoglutarate => Succinyl-CoA. 2 Reduced ferredoxin + Succinyl-CoA + CO2 + 2 H+ <=> 2 Oxidized ferredoxin + 2-Oxoglutarate + CoA (R01197, EC 1.2.7.11, 1.2.7.3). Catalysed by 2-oxoglutarate/2-oxoacid ferredoxin oxidoreductase subunit alpha: FDZ84_36350; 2-oxoglutarate/2-oxoacid ferredoxin oxidoreductase subunit beta: FDZ84_36345.
* 2-Oxoglutarate => Succinyl-CoA. 2-Oxoglutarate + CoA + NAD+ <=> Succinyl-CoA + CO2 + NADH + H+ (R08549, EC 1.2.1.105). Catalysed by dihydrolipoyl dehydrogenase: lpdA (FDZ84_01810), lpdA (FDZ84_03670), lpdA (FDZ84_20710); 2-oxoglutarate dehydrogenase E2 component (dihydrolipoamide succinyltransferase): FDZ84_27550; multifunctional 2-oxoglutarate metabolism enzyme: FDZ84_06870.
* 2-Oxoadipate => Glutaryl-CoA. 2-Oxoadipate + CoA + NAD+ <=> Glutaryl-CoA + CO2 + NADH + H+ (R01933, EC 1.2.1.-). Catalysed by dihydrolipoyl dehydrogenase: lpdA; 2-oxoglutarate dehydrogenase E2 component (dihydrolipoamide succinyltransferase): FDZ84_27550.
* 2-Oxoadipate <=> L-2-Aminoadipate. L-2-Aminoadipate + 2-Oxoglutarate <=> 2-Oxoadipate + L-Glutamate (R01939, EC 2.6.1.39). Catalysed by 2-aminoadipate transaminase: FDZ84_11865, FDZ84_25380.
* Pyruvate => Acetyl-CoA. Pyruvate + CoA + NAD+ <=> Acetyl-CoA + CO2 + NADH + H+ (R00209, EC 1.2.1.104). Catalysed by pyruvate dehydrogenase E1 component subunit alpha: pdhA (FDZ84_03665), pdhA (FDZ84_34330); pyruvate dehydrogenase E1 component subunit beta: FDZ84_03660, FDZ84_34335; pyruvate dehydrogenase E1 component: aceE (FDZ84_19830); dihydrolipoyl dehydrogenase: lpdA; pyruvate dehydrogenase E2 component (dihydrolipoyllysine-residue acetyltransferase): FDZ84_01805, FDZ84_03655, sucB (FDZ84_20705), FDZ84_34340.
* Pyruvate => Acetyl-CoA. 2 Reduced ferredoxin + Acetyl-CoA + CO2 + 2 H+ <=> 2 Oxidized ferredoxin + Pyruvate + CoA (R01196, EC 1.2.7.11). Catalysed by 2-oxoglutarate/2-oxoacid ferredoxin oxidoreductase subunit alpha: FDZ84_36350; 2-oxoglutarate/2-oxoacid ferredoxin oxidoreductase subunit beta: FDZ84_36345.
* 3-Methyl-2-oxobutanoic acid => 2-Methylpropanoyl-CoA. 3-Methyl-2-oxobutanoic acid + CoA + NAD+ <=> 2-Methylpropanoyl-CoA + CO2 + NADH + H+ (R01210, EC 1.2.1.25). Catalysed by 2-oxoisovalerate dehydrogenase E1 component subunit alpha: pdhA (FDZ84_11590), FDZ84_37455; 2-oxoisovalerate dehydrogenase E1 component subunit beta: FDZ84_11585, FDZ84_37450; dihydrolipoyl dehydrogenase: lpdA; 2-oxoisovalerate dehydrogenase E2 component (dihydrolipoyl transacylase): FDZ84_11580, FDZ84_37445; 2-oxoisovalerate dehydrogenase E1 component: FDZ84_36150.
* 2-Oxobutanoate <=> (S)-2-Aminobutanoate. (S)-2-Aminobutanoate + 2-Oxoglutarate <=> 2-Oxobutanoate + L-Glutamate (R10991, EC 2.6.1.42). Catalysed by branched-chain amino acid aminotransferase: FDZ84_02455, FDZ84_20745, FDZ84_30695.
* (S)-3-Methyl-2-oxopentanoic acid => (S)-2-Methylbutanoyl-CoA. (S)-3-Methyl-2-oxopentanoic acid + CoA + NAD+ <=> (S)-2-Methylbutanoyl-CoA + CO2 + NADH + H+ (R03171, EC 1.2.1.25). Catalysed by 2-oxoisovalerate dehydrogenase E1 component subunit alpha: pdhA, FDZ84_37455; 2-oxoisovalerate dehydrogenase E1 component subunit beta: FDZ84_11585, FDZ84_37450; dihydrolipoyl dehydrogenase: lpdA; 2-oxoisovalerate dehydrogenase E2 component (dihydrolipoyl transacylase): FDZ84_11580, FDZ84_37445; 2-oxoisovalerate dehydrogenase E1 component: FDZ84_36150.
* Oxaloacetate <=> L-Aspartate. L-Aspartate + 2-Oxoglutarate <=> Oxaloacetate + L-Glutamate (R00355, EC 2.6.1.1). Catalysed by aspartate aminotransferase: FDZ84_09130.
* alpha-Isopropylmalate => (2R,3S)-3-Isopropylmalate. (2R,3S)-3-Isopropylmalate <=> alpha-Isopropylmalate (R10170, EC 4.2.1.33). Catalysed by 3-isopropylmalate/(R)-2-methylmalate dehydratase large subunit: leuC; 3-isopropylmalate/(R)-2-methylmalate dehydratase small subunit: leuD.
* (2R,3S)-3-Isopropylmalate => 4-Methyl-2-oxopentanoate. (2R,3S)-3-Isopropylmalate + NAD+ <=> 4-Methyl-2-oxopentanoate + CO2 + NADH + H+ (R10052, EC 1.1.1.85). Catalysed by 3-isopropylmalate dehydrogenase: FDZ84_05780.
* 4-Methyl-2-oxopentanoate <=> L-Leucine. L-Leucine + 2-Oxoglutarate <=> 4-Methyl-2-oxopentanoate + L-Glutamate (R01090, EC 2.6.1.42). Catalysed by branched-chain amino acid aminotransferase: FDZ84_02455, FDZ84_20745, FDZ84_30695.
* 4-Methyl-2-oxopentanoate => 3-Methylbutanoyl-CoA. 4-Methyl-2-oxopentanoate + CoA + NAD+ <=> 3-Methylbutanoyl-CoA + CO2 + NADH + H+ (R01651, EC 1.2.1.25). Catalysed by 2-oxoisovalerate dehydrogenase E1 component subunit alpha: pdhA, FDZ84_37455; 2-oxoisovalerate dehydrogenase E1 component subunit beta: FDZ84_11585, FDZ84_37450; dihydrolipoyl dehydrogenase: lpdA; 2-oxoisovalerate dehydrogenase E2 component (dihydrolipoyl transacylase): FDZ84_11580, FDZ84_37445; 2-oxoisovalerate dehydrogenase E1 component: FDZ84_36150.
* L-Alanine <=> Pyruvate. L-Alanine + Glyoxylate <=> Pyruvate + Glycine (R00369, EC 2.6.1.44, 2.6.1.-). Catalysed by alanine-glyoxylate transaminase / serine-glyoxylate transaminase / serine-pyruvate transaminase: FDZ84_27425; 2-aminoadipate transaminase: FDZ84_11865, FDZ84_25380.
* 2-(2'-Methylthio)ethylmalic acid <=> 3-(2'-Methylthio)ethylmalic acid (R08620, EC 4.2.1.170). Catalysed by 3-isopropylmalate/(R)-2-methylmalate dehydratase large subunit: leuC.
* Links 2-Oxo-5-methylthiopentanoic acid and Homomethionine. 2-Oxo-5-methylthiopentanoic acid + L-Amino acid <=> Homomethionine + 2-Oxo acid (R08622, EC 2.6.1.-). Catalysed by branched-chain amino acid aminotransferase: FDZ84_02455, FDZ84_20745, FDZ84_30695.
* 2-(3'-Methylthio)propylmalic acid <=> 3-(3'-Methylthio)propylmalic acid (R08624, EC 4.2.1.170). Catalysed by 3-isopropylmalate/(R)-2-methylmalate dehydratase large subunit: leuC.
* Links 2-Oxo-6-methylthiohexanoic acid and Dihomomethionine. 2-Oxo-6-methylthiohexanoic acid + L-Amino acid <=> Dihomomethionine + 2-Oxo acid (R08626, EC 2.6.1.-). Catalysed by branched-chain amino acid aminotransferase: FDZ84_02455, FDZ84_20745, FDZ84_30695.
* 2-(4'-Methylthio)butylmalic acid <=> 3-(4'-Methylthio)butylmalic acid (R08628, EC 4.2.1.170). Catalysed by 3-isopropylmalate/(R)-2-methylmalate dehydratase large subunit: leuC.
* 2-(5'-Methylthio)pentylmalic acid <=> 3-(5'-Methylthio)pentylmalic acid (R08634, EC 4.2.1.170). Catalysed by 3-isopropylmalate/(R)-2-methylmalate dehydratase large subunit: leuC.
* 2-(6'-Methylthio)hexylmalic acid <=> 3-(6'-Methylthio)hexylmalic acid (R08641, EC 4.2.1.170). Catalysed by 3-isopropylmalate/(R)-2-methylmalate dehydratase large subunit: leuC.
* 2-(7'-Methylthio)heptylmalic acid <=> 3-(7'-Methylthio)heptylmalic acid (R08645, EC 4.2.1.170). Catalysed by 3-isopropylmalate/(R)-2-methylmalate dehydratase large subunit: leuC.

Modules complete in this genome:
* Valine/isoleucine biosynthesis, pyruvate => valine / 2-oxobutanoate => isoleucine (M00019)
* Ornithine biosynthesis, glutamate => ornithine (M00028)
* Ectoine biosynthesis, aspartate => ectoine (M00033)
* Citrate cycle, first carbon oxidation, oxaloacetate => 2-oxoglutarate (M00010)
* Citrate cycle, second carbon oxidation, 2-oxoglutarate => oxaloacetate (M00011)
* Leucine biosynthesis, 2-oxoisovalerate => 2-oxoisocaproate (M00432)
* Pyruvate oxidation, pyruvate => acetyl-CoA (M00307)
